AGORA2 Salmonella enterica subsp enterica serovar Typhimurium str STm12: Steroid metabolism
Organism: Salmonella enterica subsp enterica serovar Typhimurium str STm12
4 reactions and 6 genes.

- 25(S)-trihydroxycoprostanoyl-CoA + NAD+ ⇌ 3a,7a-Dihydroxy-5b-24-oxocholestanoyl-CoA + H+ + NADH in the cytosol. 3alpha,7alpha,24-trihydroxy-5beta-cholestanoyl-CoA oxidoreductase (NAD), encoded by B580_RS35930 or B580_RS29275.
- H2O + cholesterol ester ⇌ R total 2 position + cholesterol + H+ in the cytosol. cholesterol ester acylhydrolase, encoded by WP_000210995.1.
- 11-deoxycorticosterone ⇌ 20-Hydroxy-3-oxopregn-4-en-21-al in the cytosol. 11-Deoxycorticosterone ketol-isomerase, encoded by B580_RS43760 or WP_000724126.1.
- 3beta-hydroxyandrost-5-en-17-one 3-sulfate(1-) + H2O → 3beta-hydroxyandrost-5-en-17-one + H+ + sulfate in the cytosol. Steryl-Sulfatase (EC 3.1.6.2), encoded by B580_RS41655.

Genes: B580_RS35930, B580_RS29275, WP_000210995.1, B580_RS43760, WP_000724126.1, B580_RS41655